Path2Models BMID000000140220: Penicillin and cephalosporin biosynthesis
Organism: Chromobacterium violaceum (strain ATCC 12472 / DSM 30191 / JCM 1249 / NBRC 12614 / NCIMB 9131 / NCTC 9757)
2 reactions and 3 genes.
The model assigns no subsystems; reactions are grouped by the KEGG pathway of their KEGG reaction, so a group may be only a fragment of its pathway. Arrows are two-way because the pipeline did not curate directions.

1. Penicillin hydrolase (MNXR60099_i), EC 3.5.2.6
   H2O + penicillin <-> penicilloic acid  (intracellular)
   Genes: ampC or blaCVI

2. R04872 (MNXR5551_i), EC 1.21.3.1
   isopenicillin N(1-) + 2 H2O <-> N-[(5S)-5-ammonio-5-carboxylatopentanoyl]-L-cysteinyl-D-valinate + dioxygen  (intracellular)
   Genes: CV_RS00190